One subsystem of HOT1A3_carveme_annotations_nogap_model_SEED_model (wosnat/HOT1A3-model), a genome-scale metabolic model of an organism or community that the file does not name: 6 reactions and 6 genes.
The model file names no subsystems; reactions are grouped by the subsystem or pathway that their identifiers have in BiGG, VMH, KEGG or MetaCyc, so a group may be only a fragment of its pathway.

reaction | equation | compartment | EC | gene rule | PMID
2 methyl 4 amino 5 hydroxymethylpyrimidine diphosphate 4 methyl 5 2 phosphoethyl thiazole 2 methyl 4 aminopyridine 5 methenyltransferase | 4-Methyl-5--2-phosphoethyl-thiazole + 4-Amino-2-methyl-5-diphosphomethylpyrimidine -> PPi + Thiamine phosphate | cytosol_0 | 2.5.1.3 | ACZ81_RS00495 | -
ATP:thiamin-phosphate phosphotransferase | ATP + H+ + Thiamine phosphate -> ADP + TPP | cytosol_0 | 2.7.4.16 | ACZ81_RS13015 | -
Thiamin diphosphate phosphohydrolase | H2O + TPP -> Phosphate + 2 H+ + Thiamine phosphate | cytosol_0 | 3.6.1.15 | ACZ81_RS03230 | -
ATP:4-amino-5-hydroxymethyl-2-methylpyrimidine 5-phosphotransferase | ATP + Toxopyrimidine -> ADP + H+ + 4-Amino-5-phosphomethyl-2-methylpyrimidine | cytosol_0 | 2.7.1.49 | ACZ81_RS09660 | -
1-Deoxy-D-xylulose-5-phosphate pyruvate-lyase (carboxylating) | Pyruvate + H+ + Glyceraldehyde3-phosphate -> CO2 + 1-deoxy-D-xylulose5-phosphate | cytosol_0 | 2.2.1.7 | ACZ81_RS13000 | -
ATP:thiamine phosphotransferase | ATP + Thiamin -> ADP + H+ + Thiamine phosphate | cytosol_0 | 2.7.1.89 | ACZ81_RS05615 | -

Genes: ACZ81_RS00495, ACZ81_RS09660, ACZ81_RS03230, ACZ81_RS13000, ACZ81_RS13015, ACZ81_RS05615

Subsystem: Thiamine metabolism